# 2-Oxocarboxylic acid metabolism - Sulfurisphaera javensis
KEGG pathway sjv01210
Organism: Sulfurisphaera javensis (Prokaryotes > Archaea > Thermoproteota > Sulfurisphaera)
Projected from a reference pathway through KEGG orthologs, so not all of it need apply to this organism.
Only part of this genome's gene assignments is listed here.
Class: Pathway map

2-Oxocarboxylic acids, also called 2-oxo acids and alpha-keto acids, are the most elementary set of metabolites that includes pyruvate (2-oxopropanoate), 2-oxobutanoate, oxaloacetate (2-oxosuccinate) and 2-oxoglutarate. This diagram illustrates the architecture of chain extension and modification reaction modules for 2-oxocarboxylic acids. The chain extension module RM001 is a tricarboxylic pathway where acetyl-CoA derived carbon is used to extend the chain length by one. The chain modification modules RM002 (including RM032) and RM033, together with a reductive amination step (RC00006 or RC00036), generate basic and branched-chain amino acids, respectively. The modification module RM030 is used in the biosynthesis of glucosinolates, a class of plant secondary metabolites, for conversion to oxime followed by addition of thio-glucose moiety. Furthermore, the chain extension from 2-oxoadipate to 2-oxosuberate is followed by coenzyme B biosynthesis in methonogenic archaea.

Citrate cycle, first carbon oxidation, oxaloacetate => 2-oxoglutarate (module M00010, complete in this genome)
(1) Oxaloacetate + Acetyl-CoA => Citrate. Citrate + CoA <=> Acetyl-CoA + H2O + Oxaloacetate (R00351, EC 2.3.3.1). Catalysed by citrate synthase: gltA (SJAV_02370).
(2) Citrate => Isocitrate. Citrate <=> cis-Aconitate + H2O (R01325, EC 4.2.1.3). Catalysed by aconitate hydratase A / 2-methylisocitrate dehydratase: acnA (SJAV_18310). Then: Isocitrate <=> cis-Aconitate + H2O (R01900, EC 4.2.1.3). Catalysed by aconitate hydratase A / 2-methylisocitrate dehydratase: acnA. Alternatively: Citrate <=> Isocitrate (R01324, EC 4.2.1.3). Catalysed by aconitate hydratase A / 2-methylisocitrate dehydratase: acnA.
(3) Isocitrate => 2-Oxoglutarate. Isocitrate + NADP+ <=> Oxalosuccinate + NADPH + H+ (R01899, EC 1.1.1.42). Catalysed by isocitrate dehydrogenase: SJAV_05110. Then: Oxalosuccinate <=> 2-Oxoglutarate + CO2 (R00268, EC 1.1.1.42). Catalysed by isocitrate dehydrogenase: SJAV_05110. Alternatively: Isocitrate + NADP+ <=> 2-Oxoglutarate + CO2 + NADPH + H+ (R00267, EC 1.1.1.42). Catalysed by isocitrate dehydrogenase: SJAV_05110.

Lysine biosynthesis, mediated by LysW, 2-aminoadipate => lysine (module M00031, complete in this genome)
(1) L-2-Aminoadipate => LysW-gamma-L-alpha-aminoadipate. L-2-Aminoadipate + alpha-Aminoadipate carrier protein LysW + ATP <=> LysW-gamma-L-alpha-aminoadipate + ADP + Orthophosphate (R09775, EC 6.3.2.43). Catalysed by [lysine-biosynthesis-protein LysW]---L-2-aminoadipate ligase: lysX_1 (SJAV_11570).
(2) LysW-gamma-L-alpha-aminoadipate => LysW-gamma-L-alpha-aminoadipyl 6-phosphate. LysW-gamma-L-alpha-aminoadipate + ATP <=> LysW-gamma-L-alpha-aminoadipyl 6-phosphate + ADP (R09776, EC 2.7.2.17). Catalysed by [amino group carrier protein]-L-2-aminoadipate/L-glutamate 6-kinase: SJAV_11600.
(3) LysW-gamma-L-alpha-aminoadipyl 6-phosphate => LysW-gamma-L-alpha-aminoadipate 6-semialdehyde. LysW-gamma-L-alpha-aminoadipyl 6-phosphate + NADPH + H+ <=> LysW-gamma-L-alpha-aminoadipate 6-semialdehyde + NADP+ + Orthophosphate (R09777, EC 1.2.1.103). Catalysed by [amino group carrier protein]-6-phospho-L-2-aminoadipate/5-phospho-L-glutamate reductase: argC (SJAV_11610).
(4) LysW-gamma-L-alpha-aminoadipate 6-semialdehyde => LysW-gamma-L-lysine. Reaction R09778.
(5) LysW-gamma-L-lysine => L-Lysine. Reaction R09779.

Ornithine biosynthesis, mediated by LysW, glutamate => ornithine (module M00763, complete in this genome)
(1) L-Glutamate => LysW-L-glutamate. L-Glutamate + alpha-Aminoadipate carrier protein LysW + ATP <=> LysW-L-glutamate + ADP + Orthophosphate (R10929, EC 6.3.2.60). Catalysed by glutamate---[amino group carrier protein] ligase: lysX_2 (SJAV_24790).
(2) LysW-L-glutamate => LysW-L-glutamyl 5-phosphate. LysW-L-glutamate + ATP <=> LysW-L-glutamyl 5-phosphate + ADP (R10930, EC 2.7.2.19). Catalysed by [amino group carrier protein]-L-2-aminoadipate/L-glutamate 6-kinase: SJAV_11600.
(3) LysW-L-glutamyl 5-phosphate => LysW-L-glutamate 5-semialdehyde. LysW-L-glutamyl 5-phosphate + NADPH + H+ <=> LysW-L-glutamate 5-semialdehyde + NADP+ + Orthophosphate (R10931, EC 1.2.1.106). Catalysed by [amino group carrier protein]-6-phospho-L-2-aminoadipate/5-phospho-L-glutamate reductase: argC.
(4) LysW-L-glutamate 5-semialdehyde => LysW-L-ornithine. Reaction R10932.
(5) LysW-L-ornithine => L-Ornithine. Reaction R10933.

Leucine biosynthesis, 2-oxoisovalerate => 2-oxoisocaproate (module M00432, complete in this genome)
(1) 3-Methyl-2-oxobutanoic acid + Acetyl-CoA => alpha-Isopropylmalate. alpha-Isopropylmalate + CoA <=> Acetyl-CoA + 3-Methyl-2-oxobutanoic acid + H2O (R01213, EC 2.3.3.13). Catalysed by 2-isopropylmalate synthase: cimA (SJAV_05430), SJAV_15500, lysS_2 (SJAV_23070).
(2) alpha-Isopropylmalate => (2R,3S)-3-Isopropylmalate. Reaction R03968 then R04001.
(3) (2R,3S)-3-Isopropylmalate => 4-Methyl-2-oxopentanoate. (2R,3S)-3-Isopropylmalate + NAD+ <=> (2S)-2-Isopropyl-3-oxosuccinate + NADH + H+ (R04426, EC 1.1.1.85). Catalysed by 3-isopropylmalate dehydrogenase: leuB (SJAV_14350). Then: 4-Methyl-2-oxopentanoate + CO2 <=> (2S)-2-Isopropyl-3-oxosuccinate (R01652). Non-enzymatic.

Valine/isoleucine biosynthesis, pyruvate => valine / 2-oxobutanoate => isoleucine (module M00019, partly present)
(1) Pyruvate => (S)-2-Acetolactate. (S)-2-Acetolactate + CO2 <=> 2 Pyruvate (R00226, EC 2.2.1.6). Catalysed by acetolactate synthase I/II/III large subunit: SJAV_07550.
(2) (S)-2-Acetolactate <=> 3-Hydroxy-3-methyl-2-oxobutanoic acid (R05071, EC 1.1.1.86). Catalysed by ketol-acid reductoisomerase: ilvC_1 (SJAV_18610), ilvC_2 (SJAV_24140).
(3) 3-Hydroxy-3-methyl-2-oxobutanoic acid => (R)-2,3-Dihydroxy-3-methylbutanoate. (R)-2,3-Dihydroxy-3-methylbutanoate + NADP+ <=> 3-Hydroxy-3-methyl-2-oxobutanoic acid + NADPH + H+ (R04440, EC 1.1.1.86). Catalysed by ketol-acid reductoisomerase: ilvC_1, ilvC_2.
  Alternative to steps 2-3: (S)-2-Acetolactate => (R)-2,3-Dihydroxy-3-methylbutanoate. (R)-2,3-Dihydroxy-3-methylbutanoate + NADP+ <=> (S)-2-Acetolactate + NADPH + H+ (R04439, EC 1.1.1.86). Catalysed by ketol-acid reductoisomerase: ilvC_1, ilvC_2.
(4) (R)-2,3-Dihydroxy-3-methylbutanoate => 3-Methyl-2-oxobutanoic acid. (R)-2,3-Dihydroxy-3-methylbutanoate <=> 3-Methyl-2-oxobutanoic acid + H2O (R04441, EC 4.2.1.9). Catalysed by dihydroxy-acid dehydratase: ilvD (SJAV_05180).
(5) 3-Methyl-2-oxobutanoic acid <=> L-Valine. Reaction R01214.
(6) New starting compound: 2-Oxobutanoate => (S)-2-Aceto-2-hydroxybutanoate. Pyruvate + 2-Oxobutanoate <=> (S)-2-Aceto-2-hydroxybutanoate + CO2 (R08648, EC 2.2.1.6). Catalysed by acetolactate synthase I/II/III large subunit: SJAV_07550.
(7) (S)-2-Aceto-2-hydroxybutanoate <=> (R)-3-Hydroxy-3-methyl-2-oxopentanoate (R05069, EC 1.1.1.86). Catalysed by ketol-acid reductoisomerase: ilvC_1, ilvC_2.
(8) (R)-3-Hydroxy-3-methyl-2-oxopentanoate => (R)-2,3-Dihydroxy-3-methylpentanoate. (R)-2,3-Dihydroxy-3-methylpentanoate + NADP+ <=> (R)-3-Hydroxy-3-methyl-2-oxopentanoate + NADPH + H+ (R05068, EC 1.1.1.86). Catalysed by ketol-acid reductoisomerase: ilvC_1, ilvC_2.
(9) (R)-2,3-Dihydroxy-3-methylpentanoate => (S)-3-Methyl-2-oxopentanoic acid. (R)-2,3-Dihydroxy-3-methylpentanoate <=> (S)-3-Methyl-2-oxopentanoic acid + H2O (R05070, EC 4.2.1.9). Catalysed by dihydroxy-acid dehydratase: ilvD.
(10) (S)-3-Methyl-2-oxopentanoic acid <=> L-Isoleucine. Reaction R02199.

Further reactions
  D-erythro-3-Methylmalate => 2-Oxobutanoate. 2-Oxobutanoate + CO2 + NADH + H+ <=> D-erythro-3-Methylmalate + NAD+ (R00994, EC 1.1.1.85). Catalysed by 3-isopropylmalate dehydrogenase: leuB.
  4-Phospho-L-aspartate => L-Aspartate 4-semialdehyde. L-Aspartate 4-semialdehyde + Orthophosphate + NADP+ <=> 4-Phospho-L-aspartate + NADPH + H+ (R02291, EC 1.2.1.11). Catalysed by aspartate-semialdehyde dehydrogenase: asd_2 (SJAV_22440).
  Links 2-Oxoglutarate + L-Phenylalanine and L-Glutamate + Phenylpyruvate. L-Phenylalanine + 2-Oxoglutarate <=> Phenylpyruvate + L-Glutamate (R00694, EC 2.6.1.1). Catalysed by aspartate aminotransferase: SJAV_22270.
  Links 2-Oxoglutarate + L-Tyrosine and L-Glutamate + 3-(4-Hydroxyphenyl)pyruvate. L-Tyrosine + 2-Oxoglutarate <=> 3-(4-Hydroxyphenyl)pyruvate + L-Glutamate (R00734, EC 2.6.1.1). Catalysed by aspartate aminotransferase: SJAV_22270.
  2-Oxoglutarate => Succinyl-CoA. 2 Reduced ferredoxin + Succinyl-CoA + CO2 + 2 H+ <=> 2 Oxidized ferredoxin + 2-Oxoglutarate + CoA (R01197, EC 1.2.7.11, 1.2.7.3). Catalysed by 2-oxoglutarate/2-oxoacid ferredoxin oxidoreductase subunit alpha: SJAV_06440, SJAV_07690; 2-oxoglutarate/2-oxoacid ferredoxin oxidoreductase subunit beta: SJAV_06430, SJAV_07700.
  2-Oxoglutarate => Succinyl-CoA. 2-Oxoglutarate + CoA + NAD+ <=> Succinyl-CoA + CO2 + NADH + H+ (R08549, EC 1.2.1.105). Catalysed by dihydrolipoyl dehydrogenase: SJAV_03280, SJAV_17070.
  2-Oxoadipate => Glutaryl-CoA. 2-Oxoadipate + CoA + NAD+ <=> Glutaryl-CoA + CO2 + NADH + H+ (R01933, EC 1.2.1.-). Catalysed by dihydrolipoyl dehydrogenase: SJAV_03280, SJAV_17070.
  Pyruvate => Acetyl-CoA. Pyruvate + CoA + NAD+ <=> Acetyl-CoA + CO2 + NADH + H+ (R00209, EC 1.2.1.104). Catalysed by dihydrolipoyl dehydrogenase: SJAV_03280, SJAV_17070.
  Pyruvate => Acetyl-CoA. 2 Reduced ferredoxin + Acetyl-CoA + CO2 + 2 H+ <=> 2 Oxidized ferredoxin + Pyruvate + CoA (R01196, EC 1.2.7.1, 1.2.7.11). Catalysed by pyruvate ferredoxin oxidoreductase alpha subunit: SJAV_02610; pyruvate ferredoxin oxidoreductase beta subunit: porB (SJAV_02620), SJAV_25080; pyruvate ferredoxin oxidoreductase delta subunit: SJAV_02600, SJAV_25060; pyruvate ferredoxin oxidoreductase gamma subunit: SJAV_02590, SJAV_25050; 2-oxoglutarate/2-oxoacid ferredoxin oxidoreductase subunit alpha: SJAV_06440, SJAV_07690; 2-oxoglutarate/2-oxoacid ferredoxin oxidoreductase subunit beta: SJAV_06430, SJAV_07700.
  3-Methyl-2-oxobutanoic acid => 2-Methylpropanoyl-CoA. 3-Methyl-2-oxobutanoic acid + CoA + NAD+ <=> 2-Methylpropanoyl-CoA + CO2 + NADH + H+ (R01210, EC 1.2.1.25). Catalysed by dihydrolipoyl dehydrogenase: SJAV_03280, SJAV_17070.
  2-Oxobutanoate => Propanoyl-CoA. 2 Oxidized ferredoxin + 2-Oxobutanoate + CoA <=> 2 Reduced ferredoxin + Propanoyl-CoA + CO2 + 2 H+ (R01199, EC 1.2.7.1). Catalysed by pyruvate ferredoxin oxidoreductase alpha subunit: SJAV_02610; pyruvate ferredoxin oxidoreductase beta subunit: porB, SJAV_25080; pyruvate ferredoxin oxidoreductase delta subunit: SJAV_02600, SJAV_25060; pyruvate ferredoxin oxidoreductase gamma subunit: SJAV_02590, SJAV_25050.
  (S)-3-Methyl-2-oxopentanoic acid => (S)-2-Methylbutanoyl-CoA. (S)-3-Methyl-2-oxopentanoic acid + CoA + NAD+ <=> (S)-2-Methylbutanoyl-CoA + CO2 + NADH + H+ (R03171, EC 1.2.1.25). Catalysed by dihydrolipoyl dehydrogenase: SJAV_03280, SJAV_17070.
  Oxaloacetate <=> L-Aspartate. L-Aspartate + 2-Oxoglutarate <=> Oxaloacetate + L-Glutamate (R00355, EC 2.6.1.1). Catalysed by aspartate aminotransferase: SJAV_22270.
  (2R,3S)-3-Isopropylmalate => 4-Methyl-2-oxopentanoate. (2R,3S)-3-Isopropylmalate + NAD+ <=> 4-Methyl-2-oxopentanoate + CO2 + NADH + H+ (R10052, EC 1.1.1.85). Catalysed by 3-isopropylmalate dehydrogenase: leuB.
  4-Methyl-2-oxopentanoate => 3-Methylbutanoyl-CoA. 4-Methyl-2-oxopentanoate + CoA + NAD+ <=> 3-Methylbutanoyl-CoA + CO2 + NADH + H+ (R01651, EC 1.2.1.25). Catalysed by dihydrolipoyl dehydrogenase: SJAV_03280, SJAV_17070.

Modules complete in this genome
  Lysine biosynthesis, mediated by LysW, 2-aminoadipate => lysine (M00031)
  Citrate cycle, first carbon oxidation, oxaloacetate => 2-oxoglutarate (M00010)
  Citrate cycle, second carbon oxidation, 2-oxoglutarate => oxaloacetate (M00011)
  Ornithine biosynthesis, mediated by LysW, glutamate => ornithine (M00763)
  Leucine biosynthesis, 2-oxoisovalerate => 2-oxoisocaproate (M00432)
  Pyruvate oxidation, pyruvate => acetyl-CoA (M00307)
